One subsystem of KP (mendessoares/MMinte), a genome-scale metabolic model of Klebsiella pneumoniae subsp. pneumoniae MGH 78578: 32 reactions and 15 genes.
The model file names no subsystems; reactions are grouped by the subsystem or pathway that their identifiers have in BiGG, VMH, KEGG or MetaCyc, so a group may be only a fragment of its pathway.

1. 1,3-propanediol transporter via diffusion (extracellular to periplasm)
   1,3-Propanediol [extracellular space] ⇌ 1,3-Propanediol [periplasm]

2. 1,4-alpha-D-glucan transport via diffusion (extracellular to periplasm) irreversible, EC 2.4.1.161
   1,4-alpha-D-glucan [extracellular space] → 1,4-alpha-D-glucan [periplasm]
   Genes: KPN_04425

3. adenosine transport via diffusion (extracellular to periplasm)
   Adenosine [extracellular space] ⇌ Adenosine [periplasm]
   Genes: KPN_00363

4. Adenosylcobalimin transport via ton system (extermal)
   Adenosylcobalamin [extracellular space] + H+ [periplasm] → Adenosylcobalamin [periplasm] + H+ [cytosol]
   Genes: KPN_04255 and KPN_03426 and KPN_02186 and KPN_03425

5. Cobinamide transport via ton system (extermal)
   Cobinamide [extracellular space] + H+ [periplasm] → Cobinamide [periplasm] + H+ [cytosol]
   Genes: KPN_04255 and KPN_03426 and KPN_02186 and KPN_03425

6. Cob(1)alamin transport via ton system (extermal)
   Cob(I)alamin [extracellular space] + H+ [periplasm] → Cob(I)alamin [periplasm] + H+ [cytosol]
   Genes: KPN_04255 and KPN_03426 and KPN_02186 and KPN_03425

7. copper transport out via proton antiport
   Cu+ [cytosol] + H+ [extracellular space] → Cu+ [extracellular space] + H+ [cytosol]
   Genes: KPN_04738 and KPN_04736 and KPN_04737 and KPN_04739

8. deoxyadenosine transport via diffusion (extracellular to periplasm)
   dad-2 [extracellular space] ⇌ dad-2 [periplasm]
   Genes: KPN_00363

9. deoxycytidine transport via diffusion (extracellular to periplasm)
   Deoxycytidine [extracellular space] ⇌ Deoxycytidine [periplasm]
   Genes: KPN_00363

10. Fatty acid (dodecanoate) transport via facilitated irreversible diffusion (extracellular to periplasm)
   Dodecanoate (n-C12:0) [extracellular space] → Dodecanoate (n-C12:0) [periplasm]
   Genes: KPN_02726

11. deoxyuridine transport via diffusion (extracellular to periplasm)
   Deoxyuridine [extracellular space] ⇌ Deoxyuridine [periplasm]
   Genes: KPN_00363

12. ferric 2,3-dihydroxybenzoylserine transport via ton system (extracellular)
   Ferric 2,3-dihydroxybenzoylserine [extracellular space] + H+ [periplasm] → Ferric 2,3-dihydroxybenzoylserine [periplasm] + H+ [cytosol]
   Genes: (KPN_03426 and KPN_02593 and KPN_02186 and KPN_03425) or (KPN_03426 and KPN_02186 and KPN_01250 and KPN_03425)

13. Fe(III)hydroxamine transport via ton system (extracellular)
   Fe(III)hydroxamate [extracellular space] + H+ [periplasm] → Fe(III)hydroxamate [periplasm] + H+ [cytosol]
   Genes: KPN_03426 and KPN_02186 and KPN_03425 and KPN_00165

14. ferrichrome transport via ton system (extracellular)
   Ferrichrome [extracellular space] + H+ [periplasm] → Ferrichrome [periplasm] + H+ [cytosol]
   Genes: KPN_03426 and KPN_02186 and KPN_03425 and KPN_00165

15. Fe-enterobactin transport via ton system (extracellular)
   Fe-enterobactin [extracellular space] + H+ [periplasm] → Fe-enterobactin [periplasm] + H+ [cytosol]
   Genes: KPN_03426 and KPN_00602 and KPN_02186 and KPN_03425

16. ferroxamine transport via ton system (extracellular)
   Generic ferrioxamine-Fe-III [extracellular space] + H+ [periplasm] → Generic ferrioxamine-Fe-III [periplasm] + H+ [cytosol]
   Genes: KPN_03426 and KPN_02186 and KPN_03425 and KPN_00165

17. Guanine transport via diffusion (extracellular to periplasm)
   Guanine [extracellular space] ⇌ Guanine [periplasm]
   Genes: KPN_00363

18. Hexadecanoate transport via facilitated irreversible diffusion (extracellular to periplasm)
   Hexadecanoate (n-C16:0) [extracellular space] → Hexadecanoate (n-C16:0) [periplasm]
   Genes: KPN_02726

19. Hexadecenoate transport via facilitated irreversible diffusion (extracellular to periplasm)
   Hexadecenoate (n-C16:1) [extracellular space] → Hexadecenoate (n-C16:1) [periplasm]
   Genes: KPN_02726

20. inosine transport via diffusion (extracellular to periplasm)
   Inosine [extracellular space] ⇌ Inosine [periplasm]
   Genes: KPN_00363

21. KDO(2)-lipid IV A transport via vector (periplasm to extracellular)
   KDO(2)-lipid IV(A) [periplasm] → KDO(2)-lipid IV(A) [extracellular space]

22. maltohexaose transport via diffusion (extracellular to periplasm) irreversible
   Maltohexaose [extracellular space] → Maltohexaose [periplasm]
   Genes: KPN_04425

23. maltopentaoseMaltotriose transport via diffusion (extracellular to periplasm) irreversible
   Maltopentaose [extracellular space] → Maltopentaose [periplasm]
   Genes: KPN_04425

24. Maltotriose transport via diffusion (extracellular to periplasm) irreversible
   Maltotriose C18H32O16 [extracellular space] → Maltotriose C18H32O16 [periplasm]
   Genes: KPN_04425

25. maltotetraoseMaltotriose transport via diffusion (extracellular to periplasm) irreversible
   Maltotetraose [extracellular space] → Maltotetraose [periplasm]
   Genes: KPN_04425

26. maltoseMaltotriose transport via diffusion (extracellular to periplasm) irreversible
   Maltose C12H22O11 [extracellular space] → Maltose C12H22O11 [periplasm]
   Genes: KPN_04425

27. Octadecanoate transport via facilitated irreversible diffusion (extracellular to periplasm)
   Octadecanoate (n-C18:0) [extracellular space] → Octadecanoate (n-C18:0) [periplasm]
   Genes: KPN_02726

28. Octadecenoate (n-C18:1) transport via facilitated irreversible diffusion (extracellular to periplasm)
   Octadecenoate (n-C18:1) [extracellular space] → Octadecenoate (n-C18:1) [periplasm]
   Genes: KPN_02726

29. protoheme transport irreversible out via diffusion (periplasm to extracellular)
   Protoheme C34H30FeN4O4 [periplasm] → Protoheme C34H30FeN4O4 [extracellular space]

30. Tetradecanoate transport via facilitated irreversible diffusion (extracellular to periplasm)
   Tetradecanoate (n-C14:0) [extracellular space] → Tetradecanoate (n-C14:0) [periplasm]
   Genes: KPN_02726

31. Tetradecenoate transport via facilitated irreversible diffusion (extracellular to periplasm)
   Tetradecenoate (n-C14:1) [extracellular space] → Tetradecenoate (n-C14:1) [periplasm]
   Genes: KPN_02726

32. uridine transport via diffusion (extracellular to periplasm)
   Uridine [extracellular space] ⇌ Uridine [periplasm]
   Genes: KPN_00363

Subsystem: Transport, Outer Membrane